KBase model GCF_000203835.1: Transport, Inner Membrane
Organism: Streptomyces coelicolor A3(2)
36 reactions and 54 genes.
The model file names no subsystems; reactions are grouped by the subsystem or pathway that their identifiers have in BiGG, VMH, KEGG or MetaCyc, so a group may be only a fragment of its pathway.

- H2O [cytosol] + ATP [cytosol] + Cbl [extracellular space] -> ADP [cytosol] + Phosphate [cytosol] + H+ [cytosol] + Cbl [cytosol]. Cob(1)alamin transport via ABC system (EC 3.6.3.33), encoded by SCO7217.
- Phosphoenolpyruvate [cytosol] + GLUM [extracellular space] <-> Pyruvate [cytosol] + D-Glucosamine phosphate [cytosol]. D-glucosamine transport via PEP:Pyr PTS, encoded by SCO1391.
- Phosphoenolpyruvate [cytosol] + D-Fructose [extracellular space] <-> Pyruvate [cytosol] + D-fructose-1-phosphate [cytosol]. D-fructose transport via PEP:Pyr PTS, encoded by SCO1391 and SCO3196.
- Phosphoenolpyruvate [cytosol] + D-Mannitol [extracellular space] <-> Pyruvate [cytosol] + D-mannitol-1-phosphate [cytosol]. mannitol transport via PEP:Pyr PTS, encoded by SCO1391.
- Phosphoenolpyruvate [cytosol] + Maltose [extracellular space] <-> Pyruvate [cytosol] + maltose-6-phosphate [cytosol]. maltose transport via PEP:Pyr PTS, encoded by SCO1391 and SCO0434.
- Phosphoenolpyruvate [cytosol] + Sucrose [extracellular space] <-> Pyruvate [cytosol] + 6-Phosphosucrose [cytosol]. sucrose transport via PEP:Pyr PTS, encoded by SCO1391.
- Phosphoenolpyruvate [cytosol] + Dulcose [extracellular space] <-> Pyruvate [cytosol] + Galactitol 1-phosphate [cytosol]. Galactitol transport via PEP:Pyr PTS, encoded by SCO1391.
- Phosphoenolpyruvate [cytosol] + N-Acetyl-D-glucosamine [extracellular space] <-> Pyruvate [cytosol] + N-Acetyl-D-glucosamine 6-phosphate [cytosol]. N-Acetyl-D-glucosamine transport via PEP:Pyr PTS, encoded by SCO1391 and SCO2907 and SCO2906.
- Phosphoenolpyruvate [cytosol] + Ursin [extracellular space] <-> Pyruvate [cytosol] + Arbutin-6P [cytosol]. arbutin transport via PEP:Pyr PTS, encoded by SCO1391.
- Phosphoenolpyruvate [cytosol] + Sorbitol [extracellular space] <-> Pyruvate [cytosol] + Sorbitol 6-phosphate [cytosol]. D-sorbitol transport via PEP:Pyr PTS, encoded by SCO1391.
- Phosphoenolpyruvate [cytosol] + D-Mannose [extracellular space] <-> Pyruvate [cytosol] + D-mannose-6-phosphate [cytosol]. D-mannose transport via PEP:Pyr PTS, encoded by SCO1391.
- D-Glucose [extracellular space] + Phosphoenolpyruvate [cytosol] <-> Pyruvate [cytosol] + D-glucose-6-phosphate [cytosol]. D-glucose transport via PEP:Pyr PTS, encoded by SCO1391 or SCO0434.
- Phosphoenolpyruvate [cytosol] + TRHL [extracellular space] <-> Pyruvate [cytosol] + Trehalose 6-phosphate [cytosol]. trehalose transport via PEP:Pyr PTS, encoded by SCO1391.
- L-Glutamate [extracellular space] + Na+ [extracellular space] <-> L-Glutamate [cytosol] + Na+ [cytosol]. Na+/glutamate symport, encoded by SCO4498.
- H2O [cytosol] + ATP [cytosol] + L-Leucine [extracellular space] -> ADP [cytosol] + Phosphate [cytosol] + H+ [cytosol] + L-Leucine [cytosol]. nonpolar-amino-acid-transporting ATPase (EC 3.6.3.22), encoded by (SCO7182 and SCO2012 and SCO0710) or (SCO2010 and SCO7184 and SCO0707) or (SCO7181 and SCO0709 and SCO2011) or (SCO7183 and SCO0708 and SCO2009) or (SCO7606 and SCO2008).
- H+ [extracellular space] + L-Idonate [extracellular space] <-> H+ [cytosol] + L-Idonate [cytosol]. L-idonate transport via proton symport, reversible (EC 3.6.3.-), encoded by SCO1680.
- H+ [extracellular space] + GLCN [extracellular space] <-> H+ [cytosol] + GLCN [cytosol]. D-gluconate transport via proton symport, reversible, encoded by SCO1680.
- L-Arginine [extracellular space] + Ornithine [cytosol] <-> L-Arginine [cytosol] + Ornithine [extracellular space]. arginine/ornithine antiporter, encoded by SCO5310.
- H2O [cytosol] + ATP [cytosol] + L-Methionine [extracellular space] -> ADP [cytosol] + Phosphate [cytosol] + L-Methionine [cytosol] + H+ [cytosol]. nonpolar-amino-acid-transporting ATPase (EC 3.6.3.22), encoded by SCO1558 and SCO1557.
- H2O [cytosol] + ATP [cytosol] + Taurine [extracellular space] -> ADP [cytosol] + Phosphate [cytosol] + H+ [cytosol] + Taurine [cytosol]. ATP phosphohydrolase (taurine-importing) (EC 3.6.3.36, 3.A.1.17.-), encoded by SCO7546.
- H2O [cytosol] + ATP [cytosol] + Spermidine [extracellular space] -> ADP [cytosol] + Phosphate [cytosol] + H+ [cytosol] + Spermidine [cytosol]. spermidine transport via ABC system (EC 3.6.3.31), encoded by SCO5670 and SCO5669 and SCO5668.
- H2O [cytosol] + ATP [cytosol] + D-Methionine [extracellular space] -> ADP [cytosol] + Phosphate [cytosol] + H+ [cytosol] + D-Methionine [cytosol]. D-methionine transport via ABC system (EC 7.4.2.j), encoded by SCO1558 and SCO1557.
- H2O [cytosol] + ATP [cytosol] + Putrescine [extracellular space] -> ADP [cytosol] + Phosphate [cytosol] + H+ [cytosol] + Putrescine [cytosol]. putrescine transport via ABC system (EC 3.6.3.31), encoded by SCO5670 and SCO5669 and SCO5668.
- H2O [cytosol] + ATP [cytosol] + L-Arabinose [extracellular space] -> ADP [cytosol] + Phosphate [cytosol] + H+ [cytosol] + L-Arabinose [cytosol]. L-arabinose transport via ABC system, encoded by (SCO6006 and SCO6007) or SCO2404 or SCO2405 or SCO2406.
- H2O [cytosol] + ATP [cytosol] + Amylotriose [extracellular space] -> ADP [cytosol] + Phosphate [cytosol] + H+ [cytosol] + Amylotriose [cytosol]. ATP phosphohydrolase (disaccharide-importing) (EC 3.6.3.18), encoded by SCO6603 and SCO2230 and SCO2231 and SCO6602 and SCO2229.
- H2O [cytosol] + ATP [cytosol] + Maltose [extracellular space] -> ADP [cytosol] + Phosphate [cytosol] + H+ [cytosol] + Maltose [cytosol]. Maltose-ABC transport (EC 3.6.3.18, 3.6.3.19, 3.A.1.1.-), encoded by (SCO6006 and SCO6007) or (SCO1537 and SCO1538 and SCO1539) or (SCO2230 and SCO6603 and SCO2231 and SCO6602 and SCO2229).
- H2O [cytosol] + ATP [cytosol] + BET [extracellular space] -> ADP [cytosol] + Phosphate [cytosol] + H+ [cytosol] + BET [cytosol]. Glycine betaine transport via ABC system (EC 3.A.1.12.-), encoded by (SCO4830 and SCO4831) or (SCO2931 and SCO1621 and SCO6062) or SCO6065 or SCO4830 or SCO6064.
- H2O [cytosol] + ATP [cytosol] + L-Proline [extracellular space] -> ADP [cytosol] + Phosphate [cytosol] + H+ [cytosol] + L-Proline [cytosol]. nonpolar-amino-acid-transporting ATPase (EC 3.6.3.22), encoded by (SCO2931 and SCO1621 and SCO6062) or SCO6065.
- H2O [cytosol] + ATP [cytosol] + D-Ribose [extracellular space] -> ADP [cytosol] + Phosphate [cytosol] + H+ [cytosol] + D-Ribose [cytosol]. monosaccharide-transporting ATPase (EC 3.6.3.17), encoded by SCO2749 and SCO2747.
- H2O [cytosol] + ATP [cytosol] + crotonobetaine [extracellular space] -> ADP [cytosol] + Phosphate [cytosol] + H+ [cytosol] + crotonobetaine [cytosol]. Crotono-betaine ABC transport, encoded by SCO4830 and SCO4831.
- H2O [cytosol] + ATP [cytosol] + Maltohexaose [extracellular space] -> ADP [cytosol] + Phosphate [cytosol] + H+ [cytosol] + Maltohexaose [cytosol]. maltohexaose transport via ABC system, encoded by (SCO2230 and SCO6602) or (SCO6603 and SCO2229) or SCO2231.
- H2O [cytosol] + ATP [cytosol] + L-Isoleucine [extracellular space] -> ADP [cytosol] + Phosphate [cytosol] + H+ [cytosol] + L-Isoleucine [cytosol]. nonpolar-amino-acid-transporting ATPase (EC 3.6.3.22), encoded by (SCO2012 and SCO7182 and SCO0710) or (SCO7184 and SCO2010 and SCO0707) or (SCO7181 and SCO0709 and SCO2011) or (SCO7183 and SCO0708 and SCO2009).
- H2O [cytosol] + ATP [cytosol] + L-Valine [extracellular space] -> ADP [cytosol] + Phosphate [cytosol] + H+ [cytosol] + L-Valine [cytosol]. nonpolar-amino-acid-transporting ATPase (EC 3.6.3.22), encoded by (SCO2012 and SCO7182 and SCO0710) or (SCO2010 and SCO7184 and SCO0707) or (SCO7181 and SCO0709 and SCO2011) or (SCO7183 and SCO0708 and SCO2009).
- H2O [cytosol] + ATP [cytosol] + Thiamin [extracellular space] -> ADP [cytosol] + Phosphate [cytosol] + H+ [cytosol] + Thiamin [cytosol]. thiamine transport via ABC system (EC 7.6.2.p), encoded by SCO5646 and SCO5647 and SCO5648.
- H2O [cytosol] + ATP [cytosol] + D-Glucose [extracellular space] -> ADP [cytosol] + Phosphate [cytosol] + D-Glucose [cytosol] + H+ [cytosol]. D-Glucose-ABC transport (EC 7.5.2.-), encoded by SCO6006 and SCO6007.
- Mn2+ [extracellular space] + H+ [extracellular space] -> Mn2+ [cytosol] + H+ [cytosol]. manganese transport in via proton symport (EC 2.A.55.-.-), no gene assigned.

Genes: SCO7217, SCO1391, SCO3196, SCO4498, SCO7182, SCO2012, SCO0710, SCO2010, SCO7184, SCO0707, SCO7181, SCO0709, SCO2011, SCO7183, SCO0708, SCO2009, SCO7606, SCO2008, SCO1680, SCO5310, SCO0434, SCO1558, SCO1557, SCO7546, SCO5670, SCO5669, SCO5668, SCO2907, SCO2906, SCO6006, SCO6007, SCO2404, SCO2405, SCO2406, SCO6603, SCO2230, SCO2231, SCO6602, SCO2229, SCO1537, SCO1538, SCO1539, SCO4830, SCO4831, SCO2931, SCO1621, SCO6062, SCO6065, SCO6064, SCO2749, SCO2747, SCO5646, SCO5647, SCO5648